Galactose metabolism in Latilactobacillus curvatus
Subsystem of Latilactobacillus_curvatus_ELA214062__testmultiplegenomes.RAST.fbamodel (TheMEMOLab/SalmonMicrobialGenomeAtlas_SMGA), a genome-scale metabolic model of Latilactobacillus curvatus. It holds 7 reactions and 9 genes.
The model file names no subsystems; reactions are grouped by the subsystem or pathway that their identifiers have in BiGG, VMH, KEGG or MetaCyc, so a group may be only a fragment of its pathway.

1. ATP:D-tagatose-6-phosphate 1-phosphotransferase, EC 2.7.1.11, 2.7.1.144, 2.7.1.56
   ATP + D-Tagatose 6-phosphate ⇌ ADP + H+ + D-Tagatose 1,6-biphosphate  (cytosol_0)
   Genes: Latilactobacillus_curvatus_ELA214062__testmultiplegenomes.RAST.CDS.584

2. UDPglucose 4-epimerase, EC 5.1.3.2
   UDP-glucose ⇌ UDP-galactose  (cytosol_0)
   Genes: Latilactobacillus_curvatus_ELA214062__testmultiplegenomes.RAST.CDS.828 or Latilactobacillus_curvatus_ELA214062__testmultiplegenomes.RAST.CDS.1821 or Latilactobacillus_curvatus_ELA214062__testmultiplegenomes.RAST.CDS.14

3. UDPglucose:alpha-D-galactose-1-phosphate uridylyltransferase, EC 2.7.7.12
   UDP-glucose + D-Galactose 1-phosphate ⇌ UDP-galactose + Glucose-1-phosphate  (cytosol_0)
   Genes: Latilactobacillus_curvatus_ELA214062__testmultiplegenomes.RAST.CDS.1832

4. Protein-N(pai)-phosphohistidine:sugar N(pai)-phosphotransferase, EC 2.7.1.69
   Dulcose + Protein N-pros-phosphohistidine ⇌ Galactitol 1-phosphate + Protein histidine  (cytosol_0)
   Genes: Latilactobacillus_curvatus_ELA214062__testmultiplegenomes.RAST.CDS.17 or Latilactobacillus_curvatus_ELA214062__testmultiplegenomes.RAST.CDS.465 or Latilactobacillus_curvatus_ELA214062__testmultiplegenomes.RAST.CDS.465

5. N-Acetyl-D-galactosamine 6-phosphate amidohydrolase, EC 3.5.1.25
   H2O + N-Acetyl-D-galactosamine 6-phosphate ⇌ Acetate + D-Galactosamine 6-phosphate  (cytosol_0)
   Genes: Latilactobacillus_curvatus_ELA214062__testmultiplegenomes.RAST.CDS.1772

6. ATP:D-galactose 1-phosphotransferase, EC 2.7.1.6
   ATP + Galactose → ADP + H+ + D-Galactose 1-phosphate  (cytosol_0)
   Genes: Latilactobacillus_curvatus_ELA214062__testmultiplegenomes.RAST.CDS.1822

7. UTP alpha D galactose 1 phosphate uridylyltransferase, EC 2.7.7.10
   UTP + D-Galactose 1-phosphate → PPi + UDP-galactose  (cytosol_0)
   Genes: Latilactobacillus_curvatus_ELA214062__testmultiplegenomes.RAST.CDS.1832

Genes: Latilactobacillus_curvatus_ELA214062__testmultiplegenomes.RAST.CDS.584, Latilactobacillus_curvatus_ELA214062__testmultiplegenomes.RAST.CDS.828, Latilactobacillus_curvatus_ELA214062__testmultiplegenomes.RAST.CDS.1821, Latilactobacillus_curvatus_ELA214062__testmultiplegenomes.RAST.CDS.14, Latilactobacillus_curvatus_ELA214062__testmultiplegenomes.RAST.CDS.17, Latilactobacillus_curvatus_ELA214062__testmultiplegenomes.RAST.CDS.465, Latilactobacillus_curvatus_ELA214062__testmultiplegenomes.RAST.CDS.1832, Latilactobacillus_curvatus_ELA214062__testmultiplegenomes.RAST.CDS.1772, Latilactobacillus_curvatus_ELA214062__testmultiplegenomes.RAST.CDS.1822